One subsystem of MJR8396C (wtscott31/megasphaera-mjr8396c-gem), a genome-scale metabolic model of an organism or community that the file does not name: 7 reactions and 6 genes.

reaction | equation | compartment | EC | gene rule | PMID
(S)-malate:NAD+ oxidoreductase | NAD + L-Malate <=> H+ + NADH + Oxaloacetate | cytosol | 1.1.1.37 | - | -
Succinate:CoA ligase (ADP-forming) | ATP + CoA + Succinate <=> Phosphate + ADP + Succinyl-CoA | cytosol | 6.2.1.5 | - | -
(S)-malate hydro-lyase (fumarate-forming) | L-Malate <=> H2O + Fumarate | cytosol | 4.2.1.2 | KQ958206_1_175 | -
Itaconate:CoA ligase (ADP-forming) | H+ + ATP + CoA + Itaconate <=> Phosphate + ADP + Itaconyl-CoA | cytosol | 6.2.1.5 | - | -
3-(3,5-Diiodo-4-hydroxyphenyl)lactate:NAD+ oxidoreductase | NAD + 3-(3,5-Diiodo-4-hydroxyphenyl)lactate <=> H+ + NADH + 3,5-Diiodo-4-hydroxyphenylpyruvate | cytosol | 1.1.1.37 | - | -
pyruvate ferredoxin oxidoreductase | H+ + CO2 + Acetyl-CoA + 2 Reducedferredoxin <=> Pyruvate + CoA + 2 Oxidizedferredoxin | cytosol | 1.2.7.1 | KQ958147_1_31 or KQ958154_1_3 or KQ958172_1_34 or KQ958210_1_36 | -
Pyruvate:carbon-dioxide ligase (ADP-forming) | Pyruvate + ATP + H2CO3 => Phosphate + H+ + ADP + Oxaloacetate | cytosol | 6.4.1.1 | KQ958179_1_11 | -

Genes: KQ958179_1_11, KQ958206_1_175, KQ958147_1_31, KQ958154_1_3, KQ958172_1_34, KQ958210_1_36

Subsystem: incomplete reductive TCA cycle